One subsystem of Clostridium_innocuum_HFG2 (aitorres2/Analysis-of-Metabolic-Interactions-in-a-Synthetic-Consortium-Including-Butyrogenic-Gut-Microbes), a genome-scale metabolic model of [Clostridium] innocuum: 3 reactions and 3 genes.

1. dTTP:alpha-D-glucose-1-phosphate thymidylyltransferase, EC 2.7.7.24
   Glucose-1-phosphate + TTP <-> PPi + dTDPglucose  (cytosol)
   Genes: contig_54_13773_12907
   KEGG R02328; MetaNetX MNXR99846

2. dTDPglucose 4,6-hydro-lyase, EC 4.2.1.46
   dTDPglucose -> H2O + dTDP-4-oxo-6-deoxy-D-glucose  (cytosol)
   Genes: contig_54_14803_13820
   KEGG R06513; MetaNetX MNXR104761

3. dTDP-4-amino-4,6-dideoxy-D-galactose:2-oxoglutarate aminotransferase, EC 2.6.1.59
   2-Oxoglutarate + dTDP-4-amino-4,6-dideoxy-D-galactose <-> L-Glutamate + dTDP-4-oxo-6-deoxy-D-glucose  (cytosol)
   Genes: contig_54_10461_9382
   KEGG R04438; MetaNetX MNXR104758

Subsystem: dTDP-N-acetylviosamine biosynthesis